One subsystem of Ostreococcus_'lucimarinus'_SEED_model (dengxiao01/model_contorl), a genome-scale metabolic model of Ostreococcus sp. 'lucimarinus': 24 reactions and 14 genes.
The model file names no subsystems; reactions are grouped by the subsystem or pathway that their identifiers have in BiGG, VMH, KEGG or MetaCyc, so a group may be only a fragment of its pathway.

1. Glycine:2-oxoglutarate aminotransferase, EC 2.6.1.4, 2.6.1.44
   2-Oxoglutarate + Glycine <-> L-Glutamate + Glyoxalate  (stroma_0)
   Genes: unknown gene

2. 3-Phosphoserine:2-oxoglutarate aminotransferase, EC 2.6.1.52
   2-Oxoglutarate + phosphoserine <-> L-Glutamate + 3-Phosphonooxypyruvate  (stroma_0)
   Genes: 12357

3. 3-Phospho-D-glycerate:NAD+ 2-oxidoreductase, EC 1.1.1.95
   NAD + 3-Phosphoglycerate <-> NADH + H+ + 3-Phosphonooxypyruvate  (stroma_0)
   Genes: unknown gene

4. Glycine:2-oxoglutarate aminotransferase, EC 2.6.1.4, 2.6.1.44
   2-Oxoglutarate + Glycine <-> L-Glutamate + Glyoxalate  (mitochondria_0)
   Genes: unknown gene

5. ATP:L-aspartate 4-phosphotransferase, EC 2.7.2.4
   ATP + L-Aspartate <-> ADP + 4-Phospho-L-aspartate  (stroma_0)
   Genes: 16870 or 44504 or 15610

6. L-Aspartate-4-semialdehyde:NADP+ oxidoreductase (phosphorylating), EC 1.2.1.11
   NADP + Phosphate + L-Aspartate4-semialdehyde <-> NADPH + H+ + 4-Phospho-L-aspartate  (stroma_0)
   Genes: 28856 or 39516

7. O phospho L serine phosphohydrolase d0, EC 3.1.3.3
   H2O + phosphoserine <-> Phosphate + L-Serine  (stroma_0)
   Genes: 16249

8. 5,10-Methylenetetrahydrofolate:glycine hydroxymethyltransferase, EC 2.1.2.1
   H2O + Glycine + 5-10-Methylenetetrahydrofolate <-> L-Serine + Tetrahydrofolate  (stroma_0)
   Genes: 37794 or 30421 or 29554

9. L threonine acetaldehyde lyase glycine forming, EC 4.1.2.5
   L-Threonine <-> Glycine + Acetaldehyde  (cytosol_0)
   Genes: 33121 or 33121

10. 5,10-Methylenetetrahydrofolate:glycine hydroxymethyltransferase, EC 2.1.2.1
   H2O + Glycine + 5-10-Methylenetetrahydrofolate <-> L-Serine + Tetrahydrofolate  (cytosol_0)
   Genes: 37794 or 30421 or 29554

11. serine racemase, EC 5.1.1.10, 5.1.1.18
   L-Serine <-> D-Serine  (cytosol_0)
   Genes: unknown gene

12. D-serine ammonia-lyase, EC 4.3.1.18
   D-Serine -> NH3 + Pyruvate  (cytosol_0)
   Genes: unknown gene

13. 5,10-Methylenetetrahydrofolate:glycine hydroxymethyltransferase, EC 2.1.2.1
   H2O + Glycine + 5-10-Methylenetetrahydrofolate <-> L-Serine + Tetrahydrofolate  (mitochondria_0)
   Genes: 37794 or 30421 or 29554

14. D Glycerate NAD plus 2 oxidoreductase d0, EC 1.1.1.26, 1.1.1.29, 1.1.1.81
   NAD + Glycerate <-> NADH + H+ + Hydroxypyruvate  (stroma_0)
   Genes: unknown gene

15. D Glycerate NAD plus 2 oxidoreductase x0, EC 1.1.1.26, 1.1.1.29, 1.1.1.81
   NAD + Glycerate <-> NADH + H+ + Hydroxypyruvate  (peroxisome_0)
   Genes: unknown gene

16. L-Serine:glyoxylate aminotransferase, EC 2.6.1.45
   Glyoxalate + L-Serine <-> Glycine + Hydroxypyruvate  (peroxisome_0)
   Genes: unknown gene

17. Glycine:2-oxoglutarate aminotransferase, EC 2.6.1.4, 2.6.1.44
   2-Oxoglutarate + Glycine <-> L-Glutamate + Glyoxalate  (peroxisome_0)
   Genes: unknown gene

18. ATP:(R)-glycerate 3-phosphotransferase, EC 2.7.1.31
   ATP + Glycerate -> ADP + H+ + 3-Phosphoglycerate  (stroma_0)
   Genes: 41282

19. L-Homoserine:NAD+ oxidoreductase, EC 1.1.1.3
   NAD + L-Homoserine <-> NADH + H+ + L-Aspartate4-semialdehyde  (stroma_0)
   Genes: (16870 or 44504 or 15610) or (16870 or 15610)

20. L-Homoserine:NADP+ oxidoreductase, EC 1.1.1.3
   NADP + L-Homoserine <-> NADPH + H+ + L-Aspartate4-semialdehyde  (stroma_0)
   Genes: (16870 or 44504 or 15610) or (16870 or 15610)

21. L-Aspartate-4-semialdehyde:NADP+ oxidoreductase (phosphorylating), EC 1.2.1.11
   NADP + Phosphate + L-Aspartate4-semialdehyde <-> NADPH + H+ + 4-Phospho-L-aspartate  (cytosol_0)
   Genes: 28856 or 39516

22. homoserine kinase d0, EC 2.7.1.39
   ATP + L-Homoserine -> ADP + H+ + O-Phospho-L-homoserine  (stroma_0)
   Genes: unknown gene

23. O phospho L homoserine phosphate lyase adding waterL threonine forming d0, EC 4.2.3.1, 4.2.99.2
   H2O + O-Phospho-L-homoserine <-> Phosphate + L-Threonine  (stroma_0)
   Genes: 37018

24. L threonine ammonia lyase 2 oxobutanoate forming d0, EC 4.3.1.19
   L-Threonine -> NH3 + 2-Oxobutyrate  (stroma_0)
   Genes: 39224

Subsystem: Glycine, serine and threonine metabolism